One subsystem of v1 (niazchebuet/mazie_CH), a genome-scale metabolic model of Zea mays: 59 reactions and 117 genes (part 6 of 6).
The model file names no subsystems; reactions are grouped by the subsystem or pathway that their identifiers have in BiGG, VMH, KEGG or MetaCyc, so a group may be only a fragment of its pathway.

- H2O + NADP → NAD + Orthophosphate in the  Mesophyll plastid. NADP+ 2'-phosphohydrolase, encoded by LOC100382355 or LOC100382011 or LOC100382355 or LOC100191994 or LOC100382355 or LOC103625935 or LOC100382355 or LOC100217141 or LOC100382355 or LOC100216660 or LOC100382355 or LOC100193518 or LOC100382355 or LOC100272946 or LOC100382355 or LOC100191759 or LOC100382355 or LOC100285685 or LOC100382355 or LOC100217133 or LOC100382355 or LOC103641008 or LOC100382355 or LOC103641008 or LOC100382355 or LOC100216959 or LOC100382355 or LOC100285316 or LOC100382355 or AC211394.4_FGP004 or LOC100382355 or LOC100285911 or LOC100382355 or LOC100282109 or LOC100382355 or LOC103633566 or LOC100382355 or AC196779.3_FGP003 or LOC100382355 or LOC100191194 or LOC100382355 or LOC100284565 or LOC100382355 or LOC100281904 or LOC100382355 or LOC100283281 or LOC100382355 or LOC103628711 or LOC100382355 or LOC100191449 or LOC100382355 or LOC100282899 or LOC100382355 or LOC100279214 or LOC100382355 or LOC103655911 or LOC100382355 or LOC100284226 or LOC100382355 or LOC100502082 or LOC100382355 or LOC103651148 or LOC100382355 or LOC100274120 or LOC100382355 or AC202435.3_FGP003 or LOC100382355 or LOC100284727 or LOC100382355 or LOC100272649 or LOC100382355 or LOC109943621 or LOC100382355 or LOC100276081 or LOC100382355 or LOC100283685 or LOC100382355 or LOC103645542 or LOC100382355 or GRMZM2G351232 or LOC100382355 or LOC100282868 or LOC100382011 or LOC100191994 or LOC100382011 or LOC103625935 or LOC100382011 or LOC100217141 or LOC100382011 or LOC100216660 or LOC100382011 or LOC100193518 or LOC100382011 or LOC100272946 or LOC100382011 or LOC100191759 or LOC100382011 or LOC100285685 or LOC100382011 or LOC100217133 or LOC100382011 or LOC103641008 or LOC100382011 or LOC103641008 or LOC100382011 or LOC100216959 or LOC100382011 or LOC100285316 or LOC100382011 or AC211394.4_FGP004 or LOC100382011 or LOC100285911 or LOC100382011 or LOC100282109 or LOC100382011 or LOC103633566 or LOC100382011 or AC196779.3_FGP003 or LOC100382011 or LOC100191194 or LOC100382011 or LOC100284565 or LOC100382011 or LOC100281904 or LOC100382011 or LOC100283281 or LOC100382011 or LOC103628711 or LOC100382011 or LOC100191449 or LOC100382011 or LOC100282899 or LOC100382011 or LOC100279214 or LOC100382011 or LOC103655911 or LOC100382011 or LOC100284226 or LOC100382011 or LOC100502082 or LOC100382011 or LOC103651148 or LOC100382011 or LOC100274120 or LOC100382011 or AC202435.3_FGP003 or LOC100382011 or LOC100284727 or LOC100382011 or LOC100272649 or LOC100382011 or LOC109943621 or LOC100382011 or LOC100276081 or LOC100382011 or LOC100283685 or LOC100382011 or LOC103645542 or LOC100382011 or GRMZM2G351232 or LOC100382011 or LOC100282868 or LOC100191994 or LOC103625935 or LOC100191994 or LOC100217141 or LOC100191994 or LOC100216660 or LOC100191994 or LOC100193518 or LOC100191994 or LOC100272946 or LOC100191994 or LOC100191759 or LOC100191994 or LOC100285685 or LOC100191994 or LOC100217133 or LOC100191994 or LOC103641008 or LOC100191994 or LOC103641008 or LOC100191994 or LOC100216959 or LOC100191994 or LOC100285316 or LOC100191994 or AC211394.4_FGP004 or LOC100191994 or LOC100285911 or LOC100191994 or LOC100282109 or LOC100191994 or LOC103633566 or LOC100191994 or AC196779.3_FGP003 or LOC100191994 or LOC100191194 or LOC100191994 or LOC100284565 or LOC100191994 or LOC100281904 or LOC100191994 or LOC100283281 or LOC100191994 or LOC103628711 or LOC100191994 or LOC100191449 or LOC100191994 or LOC100282899 or LOC100191994 or LOC100279214 or LOC100191994 or LOC103655911 or LOC100191994 or LOC100284226 or LOC100191994 or LOC100502082 or LOC100191994 or LOC103651148 or LOC100191994 or LOC100274120 or LOC100191994 or AC202435.3_FGP003 or LOC100191994 or LOC100284727 or LOC100191994 or LOC100272649 or LOC100191994 or LOC109943621 or LOC100191994 or LOC100276081 or LOC100191994 or LOC100283685 or LOC100191994 or LOC103645542 or LOC100191994 or GRMZM2G351232 or LOC100191994 or LOC100282868 or LOC103625935 or LOC100217141 or LOC103625935 or LOC100216660 or LOC103625935 or LOC100193518 or LOC103625935 or LOC100272946 or LOC103625935 or LOC100191759 or LOC103625935 or LOC100285685 or LOC103625935 or LOC100217133 or LOC103625935 or LOC103641008 or LOC103625935 or LOC103641008 or LOC103625935 or LOC100216959 or LOC103625935 or LOC100285316 or LOC103625935 or AC211394.4_FGP004 or LOC103625935 or LOC100285911 or LOC103625935 or LOC100282109 or LOC103625935 or LOC103633566 or LOC103625935 or AC196779.3_FGP003 or LOC103625935 or LOC100191194 or LOC103625935 or LOC100284565 or LOC103625935 or LOC100281904 or LOC103625935 or LOC100283281 or LOC103625935 or LOC103628711 or LOC103625935 or LOC100191449 or LOC103625935 or LOC100282899 or LOC103625935 or LOC100279214 or LOC103625935 or LOC103655911 or LOC103625935 or LOC100284226 or LOC103625935 or LOC100502082 or LOC103625935 or LOC103651148 or LOC103625935 or LOC100274120 or LOC103625935 or AC202435.3_FGP003 or LOC103625935 or LOC100284727 or LOC103625935 or LOC100272649 or LOC103625935 or LOC109943621 or LOC103625935 or LOC100276081 or LOC103625935 or LOC100283685 or LOC103625935 or LOC103645542 or LOC103625935 or GRMZM2G351232 or LOC103625935 or LOC100282868 or LOC100217141 or LOC100216660 or LOC100217141 or LOC100193518 or LOC100217141 or LOC100272946 or LOC100217141 or LOC100191759 or LOC100217141 or LOC100285685 or LOC100217141 or LOC100217133 or LOC100217141 or LOC103641008 or LOC100217141 or LOC103641008 or LOC100217141 or LOC100216959 or LOC100217141 or LOC100285316 or LOC100217141 or AC211394.4_FGP004 or LOC100217141 or LOC100285911 or LOC100217141 or LOC100282109 or LOC100217141 or LOC103633566 or LOC100217141 or AC196779.3_FGP003 or LOC100217141 or LOC100191194 or LOC100217141 or LOC100284565 or LOC100217141 or LOC100281904 or LOC100217141 or LOC100283281 or LOC100217141 or LOC103628711 or LOC100217141 or LOC100191449 or LOC100217141 or LOC100282899 or LOC100217141 or LOC100279214 or LOC100217141 or LOC103655911 or LOC100217141 or LOC100284226 or LOC100217141 or LOC100502082 or LOC100217141 or LOC103651148 or LOC100217141 or LOC100274120 or LOC100217141 or AC202435.3_FGP003 or LOC100217141 or LOC100284727 or LOC100217141 or LOC100272649 or LOC100217141 or LOC109943621 or LOC100217141 or LOC100276081 or LOC100217141 or LOC100283685 or LOC100217141 or LOC103645542 or LOC100217141 or GRMZM2G351232 or LOC100217141 or LOC100282868 or LOC100216660 or LOC100193518 or LOC100216660 or LOC100272946 or LOC100216660 or LOC100191759 or LOC100216660 or LOC100285685 or LOC100216660 or LOC100217133 or LOC100216660 or LOC103641008 or LOC100216660 or LOC103641008 or LOC100216660 or LOC100216959 or LOC100216660 or LOC100285316 or LOC100216660 or AC211394.4_FGP004 or LOC100216660 or LOC100285911 or LOC100216660 or LOC100282109 or LOC100216660 or LOC103633566 or LOC100216660 or AC196779.3_FGP003 or LOC100216660 or LOC100191194 or LOC100216660 or LOC100284565 or LOC100216660 or LOC100281904 or LOC100216660 or LOC100283281 or LOC100216660 or LOC103628711 or LOC100216660 or LOC100191449 or LOC100216660 or LOC100282899 or LOC100216660 or LOC100279214 or LOC100216660 or LOC103655911 or LOC100216660 or LOC100284226 or LOC100216660 or LOC100502082 or LOC100216660 or LOC103651148 or LOC100216660 or LOC100274120 or LOC100216660 or AC202435.3_FGP003 or LOC100216660 or LOC100284727 or LOC100216660 or LOC100272649 or LOC100216660 or LOC109943621 or LOC100216660 or LOC100276081 or LOC100216660 or LOC100283685 or LOC100216660 or LOC103645542 or LOC100216660 or GRMZM2G351232 or LOC100216660 or LOC100282868 or LOC100193518 or LOC100272946 or LOC100193518 or LOC100191759 or LOC100193518 or LOC100285685 or LOC100193518 or LOC100217133 or LOC100193518 or LOC103641008 or LOC100193518 or LOC103641008 or LOC100193518 or LOC100216959 or LOC100193518 or LOC100285316 or LOC100193518 or AC211394.4_FGP004 or LOC100193518 or LOC100285911 or LOC100193518 or LOC100282109 or LOC100193518 or LOC103633566 or LOC100193518 or AC196779.3_FGP003 or LOC100193518 or LOC100191194 or LOC100193518 or LOC100284565 or LOC100193518 or LOC100281904 or LOC100193518 or LOC100283281 or LOC100193518 or LOC103628711 or LOC100193518 or LOC100191449 or LOC100193518 or LOC100282899 or LOC100193518 or LOC100279214 or LOC100193518 or LOC103655911 or LOC100193518 or LOC100284226 or LOC100193518 or LOC100502082 or LOC100193518 or LOC103651148 or LOC100193518 or LOC100274120 or LOC100193518 or AC202435.3_FGP003 or LOC100193518 or LOC100284727 or LOC100193518 or LOC100272649 or LOC100193518 or LOC109943621 or LOC100193518 or LOC100276081 or LOC100193518 or LOC100283685 or LOC100193518 or LOC103645542 or LOC100193518 or GRMZM2G351232 or LOC100193518 or LOC100282868 or LOC100272946 or LOC100191759 or LOC100272946 or LOC100285685 or LOC100272946 or LOC100217133 or LOC100272946 or LOC103641008 or LOC100272946 or LOC103641008 or LOC100272946 or LOC100216959 or LOC100272946 or LOC100285316 or LOC100272946 or AC211394.4_FGP004 or LOC100272946 or LOC100285911 or LOC100272946 or LOC100282109 or LOC100272946 or LOC103633566 or LOC100272946 or AC196779.3_FGP003 or LOC100272946 or LOC100191194 or LOC100272946 or LOC100284565 or LOC100272946 or LOC100281904 or LOC100272946 or LOC100283281 or LOC100272946 or LOC103628711 or LOC100272946 or LOC100191449 or LOC100272946 or LOC100282899 or LOC100272946 or LOC100279214 or LOC100272946 or LOC103655911 or LOC100272946 or LOC100284226 or LOC100272946 or LOC100502082 or LOC100272946 or LOC103651148 or LOC100272946 or LOC100274120 or LOC100272946 or AC202435.3_FGP003 or LOC100272946 or LOC100284727 or LOC100272946 or LOC100272649 or LOC100272946 or LOC109943621 or LOC100272946 or LOC100276081 or LOC100272946 or LOC100283685 or LOC100272946 or LOC103645542 or LOC100272946 or GRMZM2G351232 or LOC100272946 or LOC100282868 or LOC100191759 or LOC100285685 or LOC100191759 or LOC100217133 or LOC100191759 or LOC103641008 or LOC100191759 or LOC103641008 or LOC100191759 or LOC100216959 or LOC100191759 or LOC100285316 or LOC100191759 or AC211394.4_FGP004 or LOC100191759 or LOC100285911 or LOC100191759 or LOC100282109 or LOC100191759 or LOC103633566 or LOC100191759 or AC196779.3_FGP003 or LOC100191759 or LOC100191194 or LOC100191759 or LOC100284565 or LOC100191759 or LOC100281904 or LOC100191759 or LOC100283281 or LOC100191759 or LOC103628711 or LOC100191759 or LOC100191449 or LOC100191759 or LOC100282899 or LOC100191759 or LOC100279214 or LOC100191759 or LOC103655911 or LOC100191759 or LOC100284226 or LOC100191759 or LOC100502082 or LOC100191759 or LOC103651148 or LOC100191759 or LOC100274120 or LOC100191759 or AC202435.3_FGP003 or LOC100191759 or LOC100284727 or LOC100191759 or LOC100272649 or LOC100191759 or LOC109943621 or LOC100191759 or LOC100276081 or LOC100191759 or LOC100283685 or LOC100191759 or LOC103645542 or LOC100191759 or GRMZM2G351232 or LOC100191759 or LOC100282868 or LOC100285685 or LOC100217133 or LOC100285685 or LOC103641008 or LOC100285685 or LOC103641008 or LOC100285685 or LOC100216959 or LOC100285685 or LOC100285316 or LOC100285685 or AC211394.4_FGP004 or LOC100285685 or LOC100285911 or LOC100285685 or LOC100282109 or LOC100285685 or LOC103633566 or LOC100285685 or AC196779.3_FGP003 or LOC100285685 or LOC100191194 or LOC100285685 or LOC100284565 or LOC100285685 or LOC100281904 or LOC100285685 or LOC100283281 or LOC100285685 or LOC103628711 or LOC100285685 or LOC100191449 or LOC100285685 or LOC100282899 or LOC100285685 or LOC100279214 or LOC100285685 or LOC103655911 or LOC100285685 or LOC100284226 or LOC100285685 or LOC100502082 or LOC100285685 or LOC103651148 or LOC100285685 or LOC100274120 or LOC100285685 or AC202435.3_FGP003 or LOC100285685 or LOC100284727 or LOC100285685 or LOC100272649 or LOC100285685 or LOC109943621 or LOC100285685 or LOC100276081 or LOC100285685 or LOC100283685 or LOC100285685 or LOC103645542 or LOC100285685 or GRMZM2G351232 or LOC100285685 or LOC100282868 or LOC100217133 or LOC103641008 or LOC100217133 or LOC103641008 or LOC100217133 or LOC100216959 or LOC100217133 or LOC100285316 or LOC100217133 or AC211394.4_FGP004 or LOC100217133 or LOC100285911 or LOC100217133 or LOC100282109 or LOC100217133 or LOC103633566 or LOC100217133 or AC196779.3_FGP003 or LOC100217133 or LOC100191194 or LOC100217133 or LOC100284565 or LOC100217133 or LOC100281904 or LOC100217133 or LOC100283281 or LOC100217133 or LOC103628711 or LOC100217133 or LOC100191449 or LOC100217133 or LOC100282899 or LOC100217133 or LOC100279214 or LOC100217133 or LOC103655911 or LOC100217133 or LOC100284226 or LOC100217133 or LOC100502082 or LOC100217133 or LOC103651148 or LOC100217133 or LOC100274120 or LOC100217133 or AC202435.3_FGP003 or LOC100217133 or LOC100284727 or LOC100217133 or LOC100272649 or LOC100217133 or LOC109943621 or LOC100217133 or LOC100276081 or LOC100217133 or LOC100283685 or LOC100217133 or LOC103645542 or LOC100217133 or GRMZM2G351232 or LOC100217133 or LOC100282868 or LOC103641008 or LOC103641008 or LOC103641008 or LOC100216959 or LOC103641008 or LOC100285316 or LOC103641008 or AC211394.4_FGP004 or LOC103641008 or LOC100285911 or LOC103641008 or LOC100282109 or LOC103641008 or LOC103633566 or LOC103641008 or AC196779.3_FGP003 or LOC103641008 or LOC100191194 or LOC103641008 or LOC100284565 or LOC103641008 or LOC100281904 or LOC103641008 or LOC100283281 or LOC103641008 or LOC103628711 or LOC103641008 or LOC100191449 or LOC103641008 or LOC100282899 or LOC103641008 or LOC100279214 or LOC103641008 or LOC103655911 or LOC103641008 or LOC100284226 or LOC103641008 or LOC100502082 or LOC103641008 or LOC103651148 or LOC103641008 or LOC100274120 or LOC103641008 or AC202435.3_FGP003 or LOC103641008 or LOC100284727 or LOC103641008 or LOC100272649 or LOC103641008 or LOC109943621 or LOC103641008 or LOC100276081 or LOC103641008 or LOC100283685 or LOC103641008 or LOC103645542 or LOC103641008 or GRMZM2G351232 or LOC103641008 or LOC100282868 or LOC103641008 or LOC100216959 or LOC103641008 or LOC100285316 or LOC103641008 or AC211394.4_FGP004 or LOC103641008 or LOC100285911 or LOC103641008 or LOC100282109 or LOC103641008 or LOC103633566 or LOC103641008 or AC196779.3_FGP003 or LOC103641008 or LOC100191194 or LOC103641008 or LOC100284565 or LOC103641008 or LOC100281904 or LOC103641008 or LOC100283281 or LOC103641008 or LOC103628711 or LOC103641008 or LOC100191449 or LOC103641008 or LOC100282899 or LOC103641008 or LOC100279214 or LOC103641008 or LOC103655911 or LOC103641008 or LOC100284226 or LOC103641008 or LOC100502082 or LOC103641008 or LOC103651148 or LOC103641008 or LOC100274120 or LOC103641008 or AC202435.3_FGP003 or LOC103641008 or LOC100284727 or LOC103641008 or LOC100272649 or LOC103641008 or LOC109943621 or LOC103641008 or LOC100276081 or LOC103641008 or LOC100283685 or LOC103641008 or LOC103645542 or LOC103641008 or GRMZM2G351232 or LOC103641008 or LOC100282868 or LOC100216959 or LOC100285316 or LOC100216959 or AC211394.4_FGP004 or LOC100216959 or LOC100285911 or LOC100216959 or LOC100282109 or LOC100216959 or LOC103633566 or LOC100216959 or AC196779.3_FGP003 or LOC100216959 or LOC100191194 or LOC100216959 or LOC100284565 or LOC100216959 or LOC100281904 or LOC100216959 or LOC100283281 or LOC100216959 or LOC103628711 or LOC100216959 or LOC100191449 or LOC100216959 or LOC100282899 or LOC100216959 or LOC100279214 or LOC100216959 or LOC103655911 or LOC100216959 or LOC100284226 or LOC100216959 or LOC100502082 or LOC100216959 or LOC103651148 or LOC100216959 or LOC100274120 or LOC100216959 or AC202435.3_FGP003 or LOC100216959 or LOC100284727 or LOC100216959 or LOC100272649 or LOC100216959 or LOC109943621 or LOC100216959 or LOC100276081 or LOC100216959 or LOC100283685 or LOC100216959 or LOC103645542 or LOC100216959 or GRMZM2G351232 or LOC100216959 or LOC100282868 or LOC100285316 or AC211394.4_FGP004 or LOC100285316 or LOC100285911 or LOC100285316 or LOC100282109 or LOC100285316 or LOC103633566 or LOC100285316 or AC196779.3_FGP003 or LOC100285316 or LOC100191194 or LOC100285316 or LOC100284565 or LOC100285316 or LOC100281904 or LOC100285316 or LOC100283281 or LOC100285316 or LOC103628711 or LOC100285316 or LOC100191449 or LOC100285316 or LOC100282899 or LOC100285316 or LOC100279214 or LOC100285316 or LOC103655911 or LOC100285316 or LOC100284226 or LOC100285316 or LOC100502082 or LOC100285316 or LOC103651148 or LOC100285316 or LOC100274120 or LOC100285316 or AC202435.3_FGP003 or LOC100285316 or LOC100284727 or LOC100285316 or LOC100272649 or LOC100285316 or LOC109943621 or LOC100285316 or LOC100276081 or LOC100285316 or LOC100283685 or LOC100285316 or LOC103645542 or LOC100285316 or GRMZM2G351232 or LOC100285316 or LOC100282868 or AC211394.4_FGP004 or LOC100285911 or AC211394.4_FGP004 or LOC100282109 or AC211394.4_FGP004 or LOC103633566 or AC211394.4_FGP004 or AC196779.3_FGP003 or AC211394.4_FGP004 or LOC100191194 or AC211394.4_FGP004 or LOC100284565 or AC211394.4_FGP004 or LOC100281904 or AC211394.4_FGP004 or LOC100283281 or AC211394.4_FGP004 or LOC103628711 or AC211394.4_FGP004 or LOC100191449 or AC211394.4_FGP004 or LOC100282899 or AC211394.4_FGP004 or LOC100279214 or AC211394.4_FGP004 or LOC103655911 or AC211394.4_FGP004 or LOC100284226 or AC211394.4_FGP004 or LOC100502082 or AC211394.4_FGP004 or LOC103651148 or AC211394.4_FGP004 or LOC100274120 or AC211394.4_FGP004 or AC202435.3_FGP003 or AC211394.4_FGP004 or LOC100284727 or AC211394.4_FGP004 or LOC100272649 or AC211394.4_FGP004 or LOC109943621 or AC211394.4_FGP004 or LOC100276081 or AC211394.4_FGP004 or LOC100283685 or AC211394.4_FGP004 or LOC103645542 or AC211394.4_FGP004 or GRMZM2G351232 or AC211394.4_FGP004 or LOC100282868 or LOC100285911 or LOC100282109 or LOC100285911 or LOC103633566 or LOC100285911 or AC196779.3_FGP003 or LOC100285911 or LOC100191194 or LOC100285911 or LOC100284565 or LOC100285911 or LOC100281904 or LOC100285911 or LOC100283281 or LOC100285911 or LOC103628711 or LOC100285911 or LOC100191449 or LOC100285911 or LOC100282899 or LOC100285911 or LOC100279214 or LOC100285911 or LOC103655911 or LOC100285911 or LOC100284226 or LOC100285911 or LOC100502082 or LOC100285911 or LOC103651148 or LOC100285911 or LOC100274120 or LOC100285911 or AC202435.3_FGP003 or LOC100285911 or LOC100284727 or LOC100285911 or LOC100272649 or LOC100285911 or LOC109943621 or LOC100285911 or LOC100276081 or LOC100285911 or LOC100283685 or LOC100285911 or LOC103645542 or LOC100285911 or GRMZM2G351232 or LOC100285911 or LOC100282868 or LOC100282109 or LOC103633566 or LOC100282109 or AC196779.3_FGP003 or LOC100282109 or LOC100191194 or LOC100282109 or LOC100284565 or LOC100282109 or LOC100281904 or LOC100282109 or LOC100283281 or LOC100282109 or LOC103628711 or LOC100282109 or LOC100191449 or LOC100282109 or LOC100282899 or LOC100282109 or LOC100279214 or LOC100282109 or LOC103655911 or LOC100282109 or LOC100284226 or LOC100282109 or LOC100502082 or LOC100282109 or LOC103651148 or LOC100282109 or LOC100274120 or LOC100282109 or AC202435.3_FGP003 or LOC100282109 or LOC100284727 or LOC100282109 or LOC100272649 or LOC100282109 or LOC109943621 or LOC100282109 or LOC100276081 or LOC100282109 or LOC100283685 or LOC100282109 or LOC103645542 or LOC100282109 or GRMZM2G351232 or LOC100282109 or LOC100282868 or LOC103633566 or AC196779.3_FGP003 or LOC103633566 or LOC100191194 or LOC103633566 or LOC100284565 or LOC103633566 or LOC100281904 or LOC103633566 or LOC100283281 or LOC103633566 or LOC103628711 or LOC103633566 or LOC100191449 or LOC103633566 or LOC100282899 or LOC103633566 or LOC100279214 or LOC103633566 or LOC103655911 or LOC103633566 or LOC100284226 or LOC103633566 or LOC100502082 or LOC103633566 or LOC103651148 or LOC103633566 or LOC100274120 or LOC103633566 or AC202435.3_FGP003 or LOC103633566 or LOC100284727 or LOC103633566 or LOC100272649 or LOC103633566 or LOC109943621 or LOC103633566 or LOC100276081 or LOC103633566 or LOC100283685 or LOC103633566 or LOC103645542 or LOC103633566 or GRMZM2G351232 or LOC103633566 or LOC100282868 or AC196779.3_FGP003 or LOC100191194 or AC196779.3_FGP003 or LOC100284565 or AC196779.3_FGP003 or LOC100281904 or AC196779.3_FGP003 or LOC100283281 or AC196779.3_FGP003 or LOC103628711 or AC196779.3_FGP003 or LOC100191449 or AC196779.3_FGP003 or LOC100282899 or AC196779.3_FGP003 or LOC100279214 or AC196779.3_FGP003 or LOC103655911 or AC196779.3_FGP003 or LOC100284226 or AC196779.3_FGP003 or LOC100502082 or AC196779.3_FGP003 or LOC103651148 or AC196779.3_FGP003 or LOC100274120 or AC196779.3_FGP003 or AC202435.3_FGP003 or AC196779.3_FGP003 or LOC100284727 or AC196779.3_FGP003 or LOC100272649 or AC196779.3_FGP003 or LOC109943621 or AC196779.3_FGP003 or LOC100276081 or AC196779.3_FGP003 or LOC100283685 or AC196779.3_FGP003 or LOC103645542 or AC196779.3_FGP003 or GRMZM2G351232 or AC196779.3_FGP003 or LOC100282868 or LOC100191194 or LOC100284565 or LOC100191194 or LOC100281904 or LOC100191194 or LOC100283281 or LOC100191194 or LOC103628711 or LOC100191194 or LOC100191449 or LOC100191194 or LOC100282899 or LOC100191194 or LOC100279214 or LOC100191194 or LOC103655911 or LOC100191194 or LOC100284226 or LOC100191194 or LOC100502082 or LOC100191194 or LOC103651148 or LOC100191194 or LOC100274120 or LOC100191194 or AC202435.3_FGP003 or LOC100191194 or LOC100284727 or LOC100191194 or LOC100272649 or LOC100191194 or LOC109943621 or LOC100191194 or LOC100276081 or LOC100191194 or LOC100283685 or LOC100191194 or LOC103645542 or LOC100191194 or GRMZM2G351232 or LOC100191194 or LOC100282868 or LOC100284565 or LOC100281904 or LOC100284565 or LOC100283281 or LOC100284565 or LOC103628711 or LOC100284565 or LOC100191449 or LOC100284565 or LOC100282899 or LOC100284565 or LOC100279214 or LOC100284565 or LOC103655911 or LOC100284565 or LOC100284226 or LOC100284565 or LOC100502082 or LOC100284565 or LOC103651148 or LOC100284565 or LOC100274120 or LOC100284565 or AC202435.3_FGP003 or LOC100284565 or LOC100284727 or LOC100284565 or LOC100272649 or LOC100284565 or LOC109943621 or LOC100284565 or LOC100276081 or LOC100284565 or LOC100283685 or LOC100284565 or LOC103645542 or LOC100284565 or GRMZM2G351232 or LOC100284565 or LOC100282868 or LOC100281904 or LOC100283281 or LOC100281904 or LOC103628711 or LOC100281904 or LOC100191449 or LOC100281904 or LOC100282899 or LOC100281904 or LOC100279214 or LOC100281904 or LOC103655911 or LOC100281904 or LOC100284226 or LOC100281904 or LOC100502082 or LOC100281904 or LOC103651148 or LOC100281904 or LOC100274120 or LOC100281904 or AC202435.3_FGP003 or LOC100281904 or LOC100284727 or LOC100281904 or LOC100272649 or LOC100281904 or LOC109943621 or LOC100281904 or LOC100276081 or LOC100281904 or LOC100283685 or LOC100281904 or LOC103645542 or LOC100281904 or GRMZM2G351232 or LOC100281904 or LOC100282868 or LOC100283281 or LOC103628711 or LOC100283281 or LOC100191449 or LOC100283281 or LOC100282899 or LOC100283281 or LOC100279214 or LOC100283281 or LOC103655911 or LOC100283281 or LOC100284226 or LOC100283281 or LOC100502082 or LOC100283281 or LOC103651148 or LOC100283281 or LOC100274120 or LOC100283281 or AC202435.3_FGP003 or LOC100283281 or LOC100284727 or LOC100283281 or LOC100272649 or LOC100283281 or LOC109943621 or LOC100283281 or LOC100276081 or LOC100283281 or LOC100283685 or LOC100283281 or LOC103645542 or LOC100283281 or GRMZM2G351232 or LOC100283281 or LOC100282868 or LOC103628711 or LOC100191449 or LOC103628711 or LOC100282899 or LOC103628711 or LOC100279214 or LOC103628711 or LOC103655911 or LOC103628711 or LOC100284226 or LOC103628711 or LOC100502082 or LOC103628711 or LOC103651148 or LOC103628711 or LOC100274120 or LOC103628711 or AC202435.3_FGP003 or LOC103628711 or LOC100284727 or LOC103628711 or LOC100272649 or LOC103628711 or LOC109943621 or LOC103628711 or LOC100276081 or LOC103628711 or LOC100283685 or LOC103628711 or LOC103645542 or LOC103628711 or GRMZM2G351232 or LOC103628711 or LOC100282868 or LOC100191449 or LOC100282899 or LOC100191449 or LOC100279214 or LOC100191449 or LOC103655911 or LOC100191449 or LOC100284226 or LOC100191449 or LOC100502082 or LOC100191449 or LOC103651148 or LOC100191449 or LOC100274120 or LOC100191449 or AC202435.3_FGP003 or LOC100191449 or LOC100284727 or LOC100191449 or LOC100272649 or LOC100191449 or LOC109943621 or LOC100191449 or LOC100276081 or LOC100191449 or LOC100283685 or LOC100191449 or LOC103645542 or LOC100191449 or GRMZM2G351232 or LOC100191449 or LOC100282868 or LOC100282899 or LOC100279214 or LOC100282899 or LOC103655911 or LOC100282899 or LOC100284226 or LOC100282899 or LOC100502082 or LOC100282899 or LOC103651148 or LOC100282899 or LOC100274120 or LOC100282899 or AC202435.3_FGP003 or LOC100282899 or LOC100284727 or LOC100282899 or LOC100272649 or LOC100282899 or LOC109943621 or LOC100282899 or LOC100276081 or LOC100282899 or LOC100283685 or LOC100282899 or LOC103645542 or LOC100282899 or GRMZM2G351232 or LOC100282899 or LOC100282868 or LOC100279214 or LOC103655911 or LOC100279214 or LOC100284226 or LOC100279214 or LOC100502082 or LOC100279214 or LOC103651148 or LOC100279214 or LOC100274120 or LOC100279214 or AC202435.3_FGP003 or LOC100279214 or LOC100284727 or LOC100279214 or LOC100272649 or LOC100279214 or LOC109943621 or LOC100279214 or LOC100276081 or LOC100279214 or LOC100283685 or LOC100279214 or LOC103645542 or LOC100279214 or GRMZM2G351232 or LOC100279214 or LOC100282868 or LOC103655911 or LOC100284226 or LOC103655911 or LOC100502082 or LOC103655911 or LOC103651148 or LOC103655911 or LOC100274120 or LOC103655911 or AC202435.3_FGP003 or LOC103655911 or LOC100284727 or LOC103655911 or LOC100272649 or LOC103655911 or LOC109943621 or LOC103655911 or LOC100276081 or LOC103655911 or LOC100283685 or LOC103655911 or LOC103645542 or LOC103655911 or GRMZM2G351232 or LOC103655911 or LOC100282868 or LOC100284226 or LOC100502082 or LOC100284226 or LOC103651148 or LOC100284226 or LOC100274120 or LOC100284226 or AC202435.3_FGP003 or LOC100284226 or LOC100284727 or LOC100284226 or LOC100272649 or LOC100284226 or LOC109943621 or LOC100284226 or LOC100276081 or LOC100284226 or LOC100283685 or LOC100284226 or LOC103645542 or LOC100284226 or GRMZM2G351232 or LOC100284226 or LOC100282868 or LOC100502082 or LOC103651148 or LOC100502082 or LOC100274120 or LOC100502082 or AC202435.3_FGP003 or LOC100502082 or LOC100284727 or LOC100502082 or LOC100272649 or LOC100502082 or LOC109943621 or LOC100502082 or LOC100276081 or LOC100502082 or LOC100283685 or LOC100502082 or LOC103645542 or LOC100502082 or GRMZM2G351232 or LOC100502082 or LOC100282868 or LOC103651148 or LOC100274120 or LOC103651148 or AC202435.3_FGP003 or LOC103651148 or LOC100284727 or LOC103651148 or LOC100272649 or LOC103651148 or LOC109943621 or LOC103651148 or LOC100276081 or LOC103651148 or LOC100283685 or LOC103651148 or LOC103645542 or LOC103651148 or GRMZM2G351232 or LOC103651148 or LOC100282868 or LOC100274120 or AC202435.3_FGP003 or LOC100274120 or LOC100284727 or LOC100274120 or LOC100272649 or LOC100274120 or LOC109943621 or LOC100274120 or LOC100276081 or LOC100274120 or LOC100283685 or LOC100274120 or LOC103645542 or LOC100274120 or GRMZM2G351232 or LOC100274120 or LOC100282868 or AC202435.3_FGP003 or LOC100284727 or AC202435.3_FGP003 or LOC100272649 or AC202435.3_FGP003 or LOC109943621 or AC202435.3_FGP003 or LOC100276081 or AC202435.3_FGP003 or LOC100283685 or AC202435.3_FGP003 or LOC103645542 or AC202435.3_FGP003 or GRMZM2G351232 or AC202435.3_FGP003 or LOC100282868 or LOC100284727 or LOC100272649 or LOC100284727 or LOC109943621 or LOC100284727 or LOC100276081 or LOC100284727 or LOC100283685 or LOC100284727 or LOC103645542 or LOC100284727 or GRMZM2G351232 or LOC100284727 or LOC100282868 or LOC100272649 or LOC109943621 or LOC100272649 or LOC100276081 or LOC100272649 or LOC100283685 or LOC100272649 or LOC103645542 or LOC100272649 or GRMZM2G351232 or LOC100272649 or LOC100282868 or LOC109943621 or LOC100276081 or LOC109943621 or LOC100283685 or LOC109943621 or LOC103645542 or LOC109943621 or GRMZM2G351232 or LOC109943621 or LOC100282868 or LOC100276081 or LOC100283685 or LOC100276081 or LOC103645542 or LOC100276081 or GRMZM2G351232 or LOC100276081 or LOC100282868 or LOC100283685 or LOC103645542 or LOC100283685 or GRMZM2G351232 or LOC100283685 or LOC100282868 or LOC103645542 or GRMZM2G351232 or LOC103645542 or LOC100282868 or GRMZM2G351232 or LOC100282868.
- ATP + Nicotinamide D-Ribonucleotide → Diphosphate + NAD in the  Bundle sheath plastid. ATP nicotinamide-nucleotide adenylyltransferase, no gene assigned.
- ATP + Nicotinamide D-Ribonucleotide → NAD + Diphosphate in the  Mesophyll plastid. ATP nicotinamide-nucleotide adenylyltransferase, no gene assigned.
- Oxygen + L-Aspartate → Hydrogen Peroxide + Iminoaspartate in the  Bundle sheath plastid. L-aspartate oxygen oxidoreductase, encoded by LOC100279867.
- Iminoaspartate + Dihydroxy-Acetone-Phosphate → 2 H2O + Orthophosphate + Quinolinate in the  Bundle sheath plastid. glycerone phosphate iminosuccinate alkyltransferase (cyclizing), encoded by LOC103650090.
- 5-Phospho-Alpha-D-Ribose 1-Diphosphate + Quinolinate → CO2 + Diphosphate + Nicotinate D-Ribonucleotide in the  Bundle sheath plastid. Nicotinate-nucleotide pyrophosphate phosphoribosyltransferase (carboxylating), encoded by AC233910.1_FG007 or GRMZM2G034079 or LOC100382929.
- H2O + Nicotinate D-Ribonucleotide ⇌ Orthophosphate + Nicotinate D-Ribonucleoside in the  Bundle sheath plastid. Nicotinate D-ribonucleotide phosphohydrolase, encoded by LOC100284704 or LOC100280755.
- L-Aspartate + Oxygen → Hydrogen Peroxide + Iminoaspartate in the  Mesophyll cytosol. L-aspartate oxygen oxidoreductase, encoded by LOC100279867.
- Iminoaspartate + Dihydroxy-Acetone-Phosphate → 2 H2O + Orthophosphate + Quinolinate in the  Mesophyll cytosol. glycerone phosphate iminosuccinate alkyltransferase (cyclizing), encoded by LOC103650090.
- 5-Phospho-Alpha-D-Ribose 1-Diphosphate + Quinolinate → CO2 + Diphosphate + Nicotinate D-Ribonucleotide in the  Mesophyll cytosol. Nicotinate-nucleotide pyrophosphate phosphoribosyltransferase (carboxylating), encoded by AC233910.1_FG007 or GRMZM2G034079 or LOC100382929.
- Oxygen + L-Aspartate → Hydrogen Peroxide + Iminoaspartate in the  Mesophyll plastid. L-aspartate oxygen oxidoreductase, encoded by LOC100279867.
- Iminoaspartate + Dihydroxy-Acetone-Phosphate → 2 H2O + Orthophosphate + Quinolinate in the  Mesophyll plastid. glycerone phosphate iminosuccinate alkyltransferase (cyclizing), encoded by LOC103650090.
- 5-Phospho-Alpha-D-Ribose 1-Diphosphate + Quinolinate → CO2 + Diphosphate + Nicotinate D-Ribonucleotide in the  Mesophyll plastid. Nicotinate-nucleotide pyrophosphate phosphoribosyltransferase (carboxylating), encoded by AC233910.1_FG007 or GRMZM2G034079 or LOC100382929.
- H2O + Nicotinate D-Ribonucleotide ⇌ Orthophosphate + Nicotinate D-Ribonucleoside in the  Mesophyll plastid. Nicotinate D-ribonucleotide phosphohydrolase, encoded by LOC100284704 or LOC100280755.
- H2O + NADP + Niacine → H+ + NADPH + 6-Hydroxynicotinate in the  Bundle sheath plastid. nicotinate NADP+ 6-oxidoreductase (hydroxylating), no gene assigned.
- H2O + NADP + Niacine → H+ + NADPH + 6-Hydroxynicotinate in the  Mesophyll plastid. nicotinate NADP+ 6-oxidoreductase (hydroxylating), no gene assigned.
- 5-Phospho-Alpha-D-Ribose 1-Diphosphate + Quinolinate → CO2 + Diphosphate + Nicotinate D-Ribonucleotide in the  Bundle sheath cytosol. Nicotinate-nucleotide pyrophosphate phosphoribosyltransferase (carboxylating), encoded by AC233910.1_FG007 or GRMZM2G034079 or LOC100382929.
- H2O + Maleamate → Ammonia + Maleic Acid in the  Bundle sheath cytosol. maleamate amidohydrolase, encoded by LOC100274355 or GRMZM2G001314 or LOC100274355 or LOC100274316 or GRMZM2G001314 or LOC100274316.
- H2O + Maleamate → Ammonia + Maleic Acid in the  Bundle sheath plastid. maleamate amidohydrolase, encoded by LOC100274355 or GRMZM2G001314 or LOC100274355 or LOC100274316 or GRMZM2G001314 or LOC100274316.
- H2O + Maleamate → Ammonia + Maleic Acid in the  Mesophyll cytosol. maleamate amidohydrolase, encoded by LOC100274355 or GRMZM2G001314 or LOC100274355 or LOC100274316 or GRMZM2G001314 or LOC100274316.
- H2O + Maleamate → Ammonia + Maleic Acid in the  Mesophyll plastid. maleamate amidohydrolase, encoded by LOC100274355 or GRMZM2G001314 or LOC100274355 or LOC100274316 or GRMZM2G001314 or LOC100274316.

Subsystem: Nicotinate and nicotinamide metabolism